One subsystem of 1739529.0 (lanl/friendlyNets), a genome-scale metabolic model of Porphyromonas sp. HMSC077F02: 3 reactions and 3 genes.
The model file names no subsystems; reactions are grouped by the subsystem or pathway that their identifiers have in BiGG, VMH, KEGG or MetaCyc, so a group may be only a fragment of its pathway.

reaction | equation | compartment | EC | gene rule | PMID
UDP-N-acetylmuramate:L-alanine ligase (ADP-forming) | UDP-MurNAc + ATP + L-Alanine -> UDP-N-acetylmuramoyl-L-alanine + ADP + Phosphate + H+ | cytosol | 6.3.2.8 | WP_070706870.1 | -
UDP-N-acetylmuramoyl-L-alanine:D-glutamate ligase(ADP-forming) | D-Glutamate + ATP + UDP-N-acetylmuramoyl-L-alanine -> ADP + Phosphate + H+ + UDP-N-acetylmuramoyl-L-alanyl-D-glutamate | cytosol | 6.3.2.9 | WP_070706821.1 | -
glutamate racemase | L-Glutamate <-> D-Glutamate | cytosol | 5.1.1.3 | WP_070707957.1 | -

Genes: WP_070706870.1, WP_070706821.1, WP_070707957.1

Subsystem: D-Glutamine and D-glutamate metabolism